A KEGG organism pathway
Organism: Staphylococcus aureus subsp. aureus Mu3 (MRSA/hetero-VISA) (Prokaryotes > Bacteria > Bacilli > Staphylococcus)
Derived from the reference map by orthology, which does not show that the pathway is active here.

Reaction sequence 1:
1) Acetyl-CoA <=> Acetyl phosphate. Acetyl-CoA + Orthophosphate <=> CoA + Acetyl phosphate (R00230, EC 2.3.1.8). Catalysed by phosphate acetyltransferase: pta (SAHV_0586).
2) Acetyl phosphate <=> Acetate. ATP + Acetate <=> ADP + Acetyl phosphate (R00315, EC 2.7.2.1). Catalysed by acetate kinase: ackA (SAHV_1697).

Further reactions:
L-Glutamate => 2-Oxoglutarate. L-Glutamate + NAD+ + H2O <=> 2-Oxoglutarate + Ammonia + NADH + H+ (R00243, EC 1.4.1.2). Catalysed by glutamate dehydrogenase: gudB (SAHV_0953).
Taurine => 5-L-Glutamyl-taurine. (5-L-Glutamyl)-peptide + Taurine <=> Peptide + 5-L-Glutamyl-taurine (R01687, EC 2.3.2.2). Catalysed by gamma-glutamyltranspeptidase / glutathione hydrolase: SAHV_0208.
L-Alanine <=> Pyruvate. L-Alanine + NAD+ + H2O <=> Pyruvate + Ammonia + NADH + H+ (R00396, EC 1.4.1.1). Catalysed by alanine dehydrogenase: SAHV_1427, ald (SAHV_1695).

The pathway described above: Taurine and hypotaurine metabolism - Staphylococcus aureus subsp. aureus Mu3 (MRSA/hetero-VISA)
KEGG pathway saw00430
Class: Metabolism > Metabolism of other amino acids

Modules complete in this genome:
Phosphate acetyltransferase-acetate kinase pathway, acetyl-CoA => acetate (M00579)
